AGORA2 Helicobacter pylori UM037: Unassigned
Organism: Helicobacter pylori UM037
4 reactions and 3 genes.
Reactions are grouped by the subsystem they have in other AGORA2 strains.

- ATP + H+ + Propionate => Propinol adenylate + Diphosphate in the cytoplasm. Propanoate:CoA ligase (AMP-forming) irreversible, encoded by WP_015644012.1 or N198_RS10020.
- Propinol adenylate + CoA <=> AMP + H+ + Propanoyl-CoA in the cytoplasm. Propinol Adenylate:Coa Ligase (AMP-Forming) Ec:6.2.1.17 Ec:6.2.1.1, encoded by WP_015644012.1 or N198_RS10020.
- Isocitrate + NADP+ <=> oxalatosuccinate(3-) + H+ + NADPH in the cytoplasm. Isocitrate:NADP+ Oxidoreductase (Decarboxylating) Ec:1.1.1.42, encoded by N198_RS15530.
- oxalatosuccinate(3-) + H+ => 2-Oxoglutarate + CO2 in the cytoplasm. Oxalosuccinate:NADP+ Oxidoreductase (Decarboxylating) Ec:1.1.1.42, encoded by N198_RS15530.